phytyl diphosphate biosynthesis in Clostridium botulinum
Subsystem of 1491.662 (emmamglass/PATHGENN), a genome-scale metabolic model of Clostridium botulinum. It holds 3 reactions and 1 gene.
The model file names no subsystems; reactions are grouped by the subsystem or pathway that their identifiers have in BiGG, VMH, KEGG or MetaCyc, so a group may be only a fragment of its pathway.
Identifiers like aoe:Clos_1275 are KEGG genes, often of other species, which seem to stand in for this genome's matching genes.

1. RXN-7658 (rxn24354_c), EC 1.3.1.-
   NADPH + H+ + Geranylgeranyl diphosphate <-> Dihydrogeranylgeranyl diphosphate + NADP  (cytosol)
   Genes: aoe:Clos_1275

2. RXN-7659 (rxn24355_c), EC 1.3.1.-
   NADPH + H+ + Dihydrogeranylgeranyl diphosphate <-> NADP + Tetrahydrogeranylgeranyl diphosphate  (cytosol)
   Genes: aoe:Clos_1275

3. RXN-7660 (rxn24356_c), EC 1.3.1.-
   Tetrahydrogeranylgeranyl diphosphate + NADPH + H+ <-> Phytyl diphosphate + NADP  (cytosol)
   Genes: aoe:Clos_1275